1318743.3 (emmamglass/ProbioticsAndWomensHealth): Fluorobenzoate degradation
Organism: Bartonella ancashensis
5 reactions and 1 gene.
The model file names no subsystems; reactions are grouped by the subsystem or pathway that their identifiers have in BiGG, VMH, KEGG or MetaCyc, so a group may be only a fragment of its pathway.
The model names genes by KEGG entries, such as hoh:Hoch_5279. These are probably homologs, not this organism's own genes.

- 4-Fluorobenzoate + NADH + O2 + H+ <-> 4-Fluorocyclohexadiene-cis,cis-1,2-diol-1-carboxylate + NAD in the cytosol. 4-fluorobenzoate,NADH:oxygen oxidoreductase (1,2-hydroxylating) (EC 1.14.12.10), encoded by hoh:Hoch_5279.
- 2-Fluorobenzoate + NADH + O2 + H+ <-> 2-Fluorocyclohexadiene-cis,cis-1,2-diol-1-carboxylate + NAD in the cytosol. 2-fluorobenzoate,NADH:oxygen oxidoreductase (1,2-hydroxylating) (EC 1.14.12.10), encoded by hoh:Hoch_5279.
- 3-Fluorobenzoate + NADH + O2 + H+ <-> 3-Fluorocyclohexadiene-cis,cis-1,2-diol-1-carboxylate + NAD in the cytosol. 3-fluorobenzoate,NADH:oxygen oxidoreductase (1,2-hydroxylating) (EC 1.14.12.10), encoded by hoh:Hoch_5279.
- NADH + O2 + H+ + 2-Fluorobenzoate <-> 6-Fluorocyclohexadiene-cis,cis-1,2-diol-1-carboxylate + NAD in the cytosol. 2-fluorobenzoate,NADH:oxygen oxidoreductase (1,2-hydroxylating) (EC 1.14.12.10), encoded by hoh:Hoch_5279.
- NADH + O2 + H+ + 3-Fluorobenzoate <-> 5-Fluorocyclohexadiene-cis,cis-1,2-diol-1-carboxylate + NAD in the cytosol. 3-fluorobenzoate,NADH:oxygen oxidoreductase (1,2-hydroxylating) (EC 1.14.12.10), encoded by hoh:Hoch_5279.